AGORA2 Enterococcus faecalis HIP11704: genome-scale metabolic model of Enterococcus faecalis HIP11704 (version 2.01)
AGORA2 reconstructs the metabolism of human-associated microbes: drafts from KBase/ModelSEED refined with the DEMETER pipeline (Heinken et al. 2023, PMID 36658342).

The model has 1597 reactions, 1507 metabolites and 1164 genes. Metabolites by compartment: cytosol 1330, extracellular space 177.

Subsystems (reactions, genes):
- Exchange/demand reaction: 192, 137
- Transport, extracellular: 176, 198
- Glycerophospholipid metabolism: 176, 60
- Fatty acid synthesis: 117, 7
- Nucleotide interconversion: 76, 56
- Cell wall biosynthesis: 67, 53
- Glycolysis/gluconeogenesis: 35, 64
- Xenobiotics metabolism: 34, 31
- Pyruvate metabolism: 27, 46
- Folate metabolism: 27, 30
- Pentose phosphate pathway: 26, 35
- Ubiquinone and other terpenoid-quinone biosynthesis: 25, 13
- Arginine and proline metabolism: 24, 40
- Purine catabolism: 23, 32
- Pyrimidine synthesis: 22, 18
- Fructose and mannose metabolism: 21, 33
- Pyrimidine catabolism: 20, 24
- Valine, leucine, and isoleucine metabolism: 19, 12
- Methionine and cysteine metabolism: 19, 30
- Peptide metabolism: 18, 2
- Flavonoid, isoflavonoid, and polyphenol metabolism: 18, 19
- Reactions with no subsystem: 16, 17
- Pentose and glucuronate interconversions: 15, 22
- Aminosugar metabolism: 15, 25
- Terpenoid backbone biosynthesis: 15, 10
- NAD metabolism: 14, 16
- Glycine, serine, alanine, and threonine metabolism: 13, 16
- Starch and sucrose metabolism: 13, 21
- Phenylalanine metabolism: 13, 15
- CoA synthesis: 12, 15
- Vitamin B12 metabolism: 12, 2
- Miscellaneous: 12, 20
- Lysine metabolism: 11, 13
- Inositol phosphate metabolism: 11, 13
- Purine synthesis: 11, 14
- Thiamine metabolism: 11, 20
- Galactose metabolism: 10, 18
- Propanoate metabolism: 9, 15
- Glutamate metabolism: 9, 12
- Alanine and aspartate metabolism: 8, 9
- Vitamin B2 metabolism: 8, 11
- Tyrosine metabolism: 7, 12
- Plant polysaccharide degradation: 7, 5
- Heme synthesis: 7, 2
- Squalene and cholesterol synthesis: 7, 14
- Glyoxylate and dicarboxylate metabolism: 6, 7
- Vitamin B6 metabolism: 6, 6
- Beta-alanine metabolism: 6, 11
- Sulfur metabolism: 6, 15
- Sphingolipid metabolism: 6, 10
- Drug metabolism: 6, 7
- Glutathione metabolism: 6, 8
- Urea cycle: 6, 8
- Tryptophan metabolism: 5, 5
- Fatty acid oxidation: 5, 9
- Biotin metabolism: 5, 8
- N-glycan degradation: 5, 9
- Vitamin A metabolism: 5, 8
- Citric acid cycle: 5, 7
- Nucleotide sugar metabolism: 5, 12
- O-glycan degradation: 5, 6
- Selenoamino acid metabolism: 5, 8
- Butanoate metabolism: 4, 5
- Nucleotide salvage pathway: 4, 8
- Ascorbate and aldarate metabolism: 4, 4
- Cholesterol metabolism: 4, 5
- Histidine metabolism: 4, 4
- Benzoate degradation: 3, 2
- Zeatin biosynthesis: 3, 3
- ROS detoxification: 3, 8
- Others: 3, 6
- Cyanoamino acid metabolism: 2, 3
- Aminobenzoate degradation: 2, 4
- Tropane, piperidine and pyridine alkaloid biosynthesis: 2, 1
- Atrazine degradation: 2, 4
- C5-branched dibasic acid metabolism: 2, 3
- Vitamin C metabolism: 2, 1
- Bile acid metabolism: 2, 9
- Geraniol degradation: 2, 4
- tRNA Charging: 2, 1
- Lipopolysaccharide biosynthesis: 2, 3
- Histone phosphorylation: 2, 4
- Limonene and pinene degradation: 2, 2
- Unassigned: 2, 8
- Taurine and hypotaurine metabolism: 2, 2
- Carbon fixation pathways in prokaryotes: 1, 1
- Methane metabolism: 1, 2
- Caffeine metabolism: 1, 1
- Toluene degradation: 1, 1
- Nicotine degradation: 1, 1
- Heparan sulfate degradation: 1, 1
- Tetrahydrobiopterin metabolism: 1, 1
- Xylene degradation: 1, 1
- Glycosphingolipid metabolism: 1, 3
- Biosynthesis of siderophore group nonribosomal peptides: 1, 2
- Primary amine metabolism: 1, 4
- Chloroalkane and chloroalkene degradation: 1, 1
- Oxidative phosphorylation: 1, 2
- Lipoate metabolism: 1, 2
- CoA catabolism: 1, 1
- Bile acid synthesis: 1, 4